De Novo Triacylglycerol Biosynthesis TG(22:1(13Z)/18:1(9Z)/20:4(5Z,8Z,11Z,14Z)) (PW174035)

Organism: Rattus norvegicus
Category: Metabolic
Propagated by homology from PW024418

Reactions among these elements:
1. Dihydroxyacetone phosphate + NADH => Glycerol 3-phosphate + NAD; enzyme: Glycerol-3-phosphate dehydrogenase [NAD(+)], cytoplasmic
2. Erucoyl-CoA + Glycerol 3-phosphate => Coenzyme A + LysoPA(22:1(13Z)/0:0); enzyme: Glycerol-3-phosphate acyltransferase (Gpat2)
3. LysoPA(22:1(13Z)/0:0) + Oleoyl-CoA => Coenzyme A + PA(22:1(13Z)/18:1(9Z)); enzyme: 1-Acyl-sn-glycerol-3-phosphate acyltransferase
4. PA(22:1(13Z)/18:1(9Z)) + Water => DG(22:1(13Z)/18:1(9Z)/0:0) + Phosphate; enzyme: Phosphatidate phosphatase
5. DG(22:1(13Z)/18:1(9Z)/0:0) + Arachidonyl-CoA => TG(22:1(13Z)/18:1(9Z)/20:4(5Z,8Z,11Z,14Z)) + Coenzyme A; enzyme: Diacylglycerol O-acyltransferase

Proteins:
Glycerol-3-phosphate dehydrogenase [NAD(+)], cytoplasmic (Gpd1, Q5I0F4)

Metabolites:
Arachidonyl-CoA; Coenzyme A; DG(22:1(13Z)/18:1(9Z)/0:0); Dihydroxyacetone phosphate; Erucoyl-CoA; Glycerol 3-phosphate; Hydrogen Ion; LysoPA(22:1(13Z)/0:0); NAD; NADH; Oleoyl-CoA; PA(22:1(13Z)/18:1(9Z)); Phosphate; TG(22:1(13Z)/18:1(9Z)/20:4(5Z,8Z,11Z,14Z)); Water

Summary:
A triglyceride (TG, triacylglycerol, TAG, or triacylglyceride) is an ester derived from glycerol and three fatty acids. Triglycerides are the main constituents of body fat in humans and other animals, as well as vegetable fat. They are also present in the blood to enable the bidirectional transference of adipose fat and blood glucose from the liver, and are a major component of human skin oils. (Wikipedia) De novo biosynthesis of triglycerides is also known as the phosphatidic acid pathway, and it is mainly associated with the liver and adipose tissue. All membrane-localized enzymes are coloured dark green in the image. First, dihydroxyacetone phosphate (or glycerone phosphate) from glycolysis is used by the cytosolic enzyme glycerol-3-phosphate dehydrogenase [NAD(+)] to synthesize sn-glycerol 3-phosphate. Second, the mitochondrial outer membrane enzyme glycerol-3-phosphate acyltransferase esterifies an acyl-group to the sn-1 position of sn-glycerol 3-phosphate to form 1-acyl-sn-glycerol 3-phosphate (lysophosphatidic acid or LPA). The next three steps are localized to the endoplasmic reticulum membrane. The enzyme 1-acyl-sn-glycerol-3-phosphate acyltransferase converts LPA into phosphatidic acid (1,2-diacyl-sn-glycerol 3-phosphate) by esterifying an acyl-group to the sn-2 position of the glycerol backbone. Next, magnesium-dependent phosphatidate phosphatase catalyzes the conversion of phosphatidic acid into diacylglycerol. Last, the enzyme diacylglycerol O-acyltransferase synthesizes triacylglycerol from diacylglycerol and a fatty acyl-CoA.